One subsystem of AGORA 1.03 Bacteroides sp. 3_1_33FAA, a genome-scale metabolic model of Bacteroides sp. 3_1_33FAA: 3 reactions and 5 genes.

reaction | equation | compartment | EC | gene rule | PMID
acetoin dehydrogenase complex | (R)-Acetoin + CoA + NAD+ <-> acetaldehyde + Acetyl-CoA + H+ + NADH | cytosol | - | 457391.3.peg.1059 and 457391.3.peg.1060 and 457391.3.peg.1062 | -
Butyrate kinase, reversible | ATP + butyrate <-> ADP + Butanoyl phosphate | cytosol | 2.7.2.7 | 457391.3.peg.3236 | -
Phosphate butyryltransferase (EC 2.3.1.19) | Butanoyl-CoA + phosphate <-> Butanoyl phosphate + CoA | cytosol | 2.3.1.19 | 457391.3.peg.3235 | -

Genes: 457391.3.peg.1059, 457391.3.peg.1060, 457391.3.peg.1062, 457391.3.peg.3236, 457391.3.peg.3235

Subsystem: Butanoate metabolism